Murein Biosynthesis in Paeniclostridium sordellii CBA7122
Subsystem of EMBL GEMs Paeniclostridium sordellii CBA7122, a genome-scale metabolic model of Paeniclostridium sordellii CBA7122. It holds 12 reactions and 6 genes.
The model file names no subsystems; reactions are grouped by the subsystem or pathway that their identifiers have in BiGG, VMH, KEGG or MetaCyc, so a group may be only a fragment of its pathway.

1. N-Acetylneuraminate pyruvate-lyase, EC 2.5.1.56
   N-Acetyl-D-mannosamine + H2O + Phosphoenolpyruvate => N-Acetylneuraminate + Phosphate  (cytosol)
   Genes: WP_075809314.1

2. Murein D,D-carboxypeptidase (murein5p3p) (periplasm), EC 3.4.16.4
   H2O + Two linked disacharide pentapeptide and tripeptide murein units (uncrosslinked, middle of chain) => D-Alanine + Two linked disacharide tetrapeptide and tripeptide murein units (uncrosslinked, middle of chain)  (periplasm)
   Genes: WP_081013373.1

3. Murein L,D-carboxypeptidase (murein4p3p) (periplasm), EC 3.4.17.13
   H2O + Two linked disacharide tetrapeptide and tripeptide murein units (uncrosslinked, middle of chain) => D-Alanine + Two linked disacharide tripeptide murein units (uncrosslinked, middle of chain)  (periplasm)

4. Murein polymerizing transglycosylase
   2 Undecaprenyl-diphospho-N-acetylmuramoyl-(N-acetylglucosamine)-L-ala-D-glu-meso-2,6-diaminopimeloyl-D-ala-D-ala [cytosol] => 2 H+ [cytosol] + 2 Undecaprenyl diphosphate [cytosol] + Two linked disacharide pentapeptide murein units (uncrosslinked, middle of chain) [periplasm]
   Genes: WP_057535649.1 or WP_057576637.1 or (WP_057535649.1 and WP_057576079.1)

5. Murein crosslinking transpeptidase 1A:(A2pm->D-ala) (periplasm)
   Two linked disacharide pentapeptide murein units (uncrosslinked, middle of chain) => D-Alanine + Two disacharide linked murein units, pentapeptide crosslinked tetrapeptide (A2pm->D-ala) (middle of chain)  (periplasm)
   Genes: WP_057535649.1 or WP_075809145.1

6. Murein D,D-carboxypeptidase (murein5px4p) (periplasm), EC 3.4.16.4
   H2O + Two disacharide linked murein units, pentapeptide crosslinked tetrapeptide (A2pm->D-ala) (middle of chain) => D-Alanine + Two disacharide linked murein units, tetrapeptide corsslinked tetrapeptide (A2pm->D-ala) (middle of chain)  (periplasm)
   Genes: WP_081013373.1

7. Murein crosslinking transpeptidase 1B:(A2pm->A2pm) (periplasm)
   Two linked disacharide pentapeptide murein units (uncrosslinked, middle of chain) => D-Alanyl-D-alanine + Two disacharide linked murein units, pentapeptide corsslinked tripeptide (A2pm->A2pm) (middle of chain)  (periplasm)
   Genes: WP_057535649.1 or WP_075809145.1

8. Murein D,D-carboxypeptidase (murein5p5p) (periplasm), EC 3.4.16.4
   H2O + Two linked disacharide pentapeptide murein units (uncrosslinked, middle of chain) => D-Alanine + Two linked disacharide pentapeptide and tetrapeptide murein units (uncrosslinked, middle of chain)  (periplasm)
   Genes: WP_081013373.1

9. Murein D,D-carboxypeptidase (murein5p4p) (periplasm), EC 3.4.16.4
   H2O + Two linked disacharide pentapeptide and tetrapeptide murein units (uncrosslinked, middle of chain) => D-Alanine + Two linked disacharide tetrapeptide murein units (uncrosslinked, middle of chain)  (periplasm)
   Genes: WP_081013373.1

10. Murein polymerizing transglycosylase 2 (three linked units)
   Undecaprenyl-diphospho-N-acetylmuramoyl-(N-acetylglucosamine)-L-ala-D-glu-meso-2,6-diaminopimeloyl-D-ala-D-ala [cytosol] + Two linked disacharide pentapeptide murein units (uncrosslinked, middle of chain) [periplasm] => H+ [cytosol] + Undecaprenyl diphosphate [cytosol] + Three linked disacharide pentapeptide murein units (uncrosslinked, middle of chain) [periplasm]
   Genes: WP_057535649.1 or (WP_057535649.1 and WP_057576079.1)

11. Murein crosslinking transpeptidase 1A:(A2pm->D-ala) (periplasm)
   Three linked disacharide pentapeptide murein units (uncrosslinked, middle of chain) => 2 D-Alanine + Three disacharide linked murein units (pentapeptide crosslinked tetrapeptide (A2pm->D-ala) tetrapeptide corsslinked tetrapeptide (A2pm->D-ala)) (middle of chain)  (periplasm)
   Genes: WP_057535649.1 or WP_075809145.1

12. Murein D,D-carboxypeptidase (murein5px4px4p) (periplasm), EC 3.4.16.4
   H2O + Three disacharide linked murein units (pentapeptide crosslinked tetrapeptide (A2pm->D-ala) tetrapeptide corsslinked tetrapeptide (A2pm->D-ala)) (middle of chain) => D-Alanine + Three disacharide linked murein units (tetrapeptide crosslinked tetrapeptide (A2pm->D-ala) & tetrapeptide corsslinked tetrapeptide (A2pm->D-ala)) (middle of chain)  (periplasm)
   Genes: WP_081013373.1

Genes: WP_075809314.1, WP_057535649.1, WP_075809145.1, WP_081013373.1, WP_057576637.1, WP_057576079.1